One subsystem of SRR9205996.asm1 (Gibbons-Lab/2021_microbiome_course_data), a genome-scale metabolic model of an organism or community that the file does not name: 43 reactions and 22 genes.
The model file names no subsystems; reactions are grouped by the subsystem or pathway that their identifiers have in BiGG, VMH, KEGG or MetaCyc, so a group may be only a fragment of its pathway.

1. 3-hydroxyacyl-[acyl-carrier-protein] dehydratase (n-C8:0), EC 2.3.1.-, 2.3.1.85, 2.3.1.86, 4.2.1.58, 4.2.1.59, 4.2.1.61
   (R)-3-Hydroxyoctanoyl-[acyl-carrier protein] => H2O + Trans-Oct-2-enoyl-[acyl-carrier protein]  (cytosol)
   Genes: k141_21_143

2. Enoyl-[acyl-carrier-protein] reductase (NADH) (n-C8:0), EC 2.3.1.-
   H+ + NADH + Trans-Oct-2-enoyl-[acyl-carrier protein] => NAD+ + Octanoyl-ACP (n-C8:0ACP)  (cytosol)
   Genes: k141_34_81

3. Fatty-acyl-ACP hydrolase, EC 3.1.2.21
   H2O + Octanoyl-ACP (n-C8:0ACP) => Acyl carrier protein + H+ + Octanoate (n-C8:0)  (cytosol)

4. Acyl-[acyl-carrier-protein] synthetase  (n-C14:1), EC 6.2.1.20
   Acyl carrier protein + ATP + Tetradecenoate (n-C14:1) => AMP + Diphosphate + Cis-tetradec-7-enoyl-[acyl-carrier protein] (n-C14:1)  (cytosol)
   Genes: k141_34_3 or (k141_34_3 and k141_40_61)

5. Acyl-[acyl-carrier-protein] synthetase  (n-C16:1)
   Acyl carrier protein + ATP + Hexadecenoate (n-C16:1) => AMP + Cis-hexadec-9-enoyl-[acyl-carrier protein] (n-C16:1) + Diphosphate  (cytosol)
   Genes: k141_34_3 or (k141_34_3 and k141_40_61)

6. Acyl-[acyl-carrier-protein] synthetase  (n-C12:0), EC 6.2.1.
   Acyl carrier protein + ATP + Dodecanoate (n-C12:0) => AMP + Dodecanoyl-ACP (n-C12:0ACP) + Diphosphate  (cytosol)
   Genes: k141_34_3 or (k141_34_3 and k141_40_61)

7. Acyl-[acyl-carrier-protein] synthetase  (n-C8:0), EC 6.2.1.
   Acyl carrier protein + ATP + Octanoate (n-C8:0) => AMP + Octanoyl-ACP (n-C8:0ACP) + Diphosphate  (cytosol)
   Genes: k141_34_3 or (k141_34_3 and k141_40_61)

8. Enoyl-[acyl-carrier-protein] reductase (NADPH) (n-C8:0), EC 2.3.1.86
   H+ + NADPH + Trans-Oct-2-enoyl-[acyl-carrier protein] => NADP+ + Octanoyl-ACP (n-C8:0ACP)  (cytosol)
   Genes: k141_34_81

9. D-alanine-D-alanine ligase (reversible), EC 6.3.2.4
   2 D-Alanine + ATP <=> ADP + D-Alanyl-D-alanine + H+ + Phosphate  (cytosol)
   Genes: k141_10_84

10. UDP-N-acetylmuramoyl-L-alanyl-D-glutamyl-meso-2,6-diaminopimeloyl-D-alanyl-D-alanine synthetase, EC 6.3.2.10
   D-Alanyl-D-alanine + ATP + UDP-N-acetylmuramoyl-L-alanyl-D-gamma-glutamyl-meso-2,6-diaminopimelate => ADP + H+ + Phosphate + UDP-N-acetylmuramoyl-L-alanyl-D-glutamyl-meso-2,6-diaminopimeloyl-D-alanyl-D-alanine  (cytosol)
   Genes: k141_10_77

11. Phospho-N-acetylmuramoyl-pentapeptide-transferase (meso-2,6-diaminopimelate), EC 2.7.8.13
   Undecaprenyl phosphate + UDP-N-acetylmuramoyl-L-alanyl-D-glutamyl-meso-2,6-diaminopimeloyl-D-alanyl-D-alanine => Undecaprenyl-diphospho-N-acetylmuramoyl-L-alanyl-D-glutamyl-meso-2,6-diaminopimeloyl-D-alanyl-D-alanine + UMP  (cytosol)
   Genes: k141_10_78

12. UDP-N-acetylglucosamine-N-acetylmuramyl-(pentapeptide)pyrophosphoryl-undecaprenol N-acetylglucosamine transferase, EC 2.4.1.227
   UDP-N-acetyl-D-glucosamine + Undecaprenyl-diphospho-N-acetylmuramoyl-L-alanyl-D-glutamyl-meso-2,6-diaminopimeloyl-D-alanyl-D-alanine => H+ + Undecaprenyl-diphospho-N-acetylmuramoyl-(N-acetylglucosamine)-L-ala-D-glu-meso-2,6-diaminopimeloyl-D-ala-D-ala + UDP  (cytosol)
   Genes: k141_10_82

13. Fatty-acid-CoA ligase (dodecanoate transport via vectoral Co-A coupling)
   ATP [cytosol] + CoA [cytosol] + Dodecanoate (n-C12:0) [periplasm] + H+ [periplasm] => AMP [cytosol] + Dodecanoyl-CoA (n-C12:0CoA) [cytosol] + H+ [cytosol] + Diphosphate [cytosol]
   Genes: k141_34_3

14. Fatty-acid-CoA thioesterase (dodecanoate), EC 3.1.2.2
   Dodecanoyl-CoA (n-C12:0CoA) + H2O => CoA + Dodecanoate (n-C12:0) + H+  (cytosol)

15. Fatty-acid-CoA ligase (tetradecanoate transport via vectoral Co-A coupling)
   ATP [cytosol] + CoA [cytosol] + H+ [periplasm] + Tetradecanoate (n-C14:0) [periplasm] => AMP [cytosol] + H+ [cytosol] + Diphosphate [cytosol] + Tetradecanoyl-CoA (n-C14:0CoA) [cytosol]
   Genes: k141_34_3

16. Fatty-acid-CoA thioesterase (tetradecanoate), EC 3.1.2.2
   H2O + Tetradecanoyl-CoA (n-C14:0CoA) => CoA + H+ + Tetradecanoate (n-C14:0)  (cytosol)

17. Fatty-acid-CoA ligase (tetradecenoate transport via vectoral Co-A coupling)
   ATP [cytosol] + CoA [cytosol] + H+ [periplasm] + Tetradecenoate (n-C14:1) [periplasm] => AMP [cytosol] + H+ [cytosol] + Diphosphate [cytosol] + Tetradecenoyl-CoA (n-C14:1CoA) [cytosol]
   Genes: k141_34_3

18. Fatty-acid-CoA thioesterase (tetradecenoate)
   H2O + Tetradecenoyl-CoA (n-C14:1CoA) => CoA + H+ + Tetradecenoate (n-C14:1)  (cytosol)

19. Fatty-acid-CoA ligase (hexadecanoate transport via vectoral Co-A coupling)
   ATP [cytosol] + CoA [cytosol] + H+ [periplasm] + Hexadecanoate (n-C16:0) [periplasm] => AMP [cytosol] + H+ [cytosol] + Palmitoyl-CoA (n-C16:0CoA) [cytosol] + Diphosphate [cytosol]
   Genes: k141_34_3

20. Fatty-acid-CoA thioesterase (hexadecanoate), EC 3.1.2.2, 3.1.2.22
   H2O + Palmitoyl-CoA (n-C16:0CoA) => CoA + H+ + Hexadecanoate (n-C16:0)  (cytosol)

21. Fatty-acid-CoA ligase (hexadecenoate transport via vectoral Co-A coupling)
   ATP [cytosol] + CoA [cytosol] + H+ [periplasm] + Hexadecenoate (n-C16:1) [periplasm] => AMP [cytosol] + H+ [cytosol] + Hexadecenoyl-CoA (n-C16:1CoA) [cytosol] + Diphosphate [cytosol]
   Genes: k141_34_3

22. Fatty-acid-CoA thioesterase (hexadecenoate)
   H2O + Hexadecenoyl-CoA (n-C16:1CoA) => CoA + H+ + Hexadecenoate (n-C16:1)  (cytosol)

23. Fatty-acid-CoA ligase (octadecanoate transport via vectoral Co-A coupling)
   ATP [cytosol] + CoA [cytosol] + H+ [periplasm] + Octadecanoate (n-C18:0) [periplasm] => AMP [cytosol] + H+ [cytosol] + Diphosphate [cytosol] + Stearoyl-CoA (n-C18:0CoA) [cytosol]
   Genes: k141_34_3

24. Fatty-acid-CoA thioesterase (octadecanoate), EC 3.1.2.2
   H2O + Stearoyl-CoA (n-C18:0CoA) => CoA + H+ + Octadecanoate (n-C18:0)  (cytosol)

25. Fatty-acid-CoA ligase (octadecenoate transport via vectoral Co-A coupling)
   ATP [cytosol] + CoA [cytosol] + H+ [periplasm] + Octadecenoate (n-C18:1) [periplasm] => AMP [cytosol] + H+ [cytosol] + Octadecenoyl-CoA (n-C18:1CoA) [cytosol] + Diphosphate [cytosol]
   Genes: k141_34_3

26. Fatty-acid-CoA thioesterase (octadecenoate)
   H2O + Octadecenoyl-CoA (n-C18:1CoA) => CoA + H+ + Octadecenoate (n-C18:1)  (cytosol)

27. Fatty-acid-CoA ligase (hexanoate transport via vectoral Co-A coupling)
   ATP [cytosol] + CoA [cytosol] + H+ [periplasm] + Hexanoate (n-C6:0) [periplasm] => AMP [cytosol] + H+ [cytosol] + Hexanoyl-CoA (n-C6:0CoA) [cytosol] + Diphosphate [cytosol]
   Genes: k141_34_3

28. Fatty-acid-CoA thioesterase (hexanoate)
   H2O + Hexanoyl-CoA (n-C6:0CoA) => CoA + H+ + Hexanoate (n-C6:0)  (cytosol)

29. Glucosamine-1-phosphate N-acetyltransferase, EC 2.3.1.157, 2.3.1.4
   Acetyl-CoA + D-Glucosamine 1-phosphate => N-Acetyl-D-glucosamine 1-phosphate + CoA + H+  (cytosol)
   Genes: k141_15_211 or k141_37_30

30. UDP-N-acetylglucosamine diphosphorylase, EC 2.7.7.23
   N-Acetyl-D-glucosamine 1-phosphate + H+ + UTP => Diphosphate + UDP-N-acetyl-D-glucosamine  (cytosol)
   Genes: k141_15_211 or k141_37_30

31. UDP-N-acetylglucosamine 1-carboxyvinyltransferase, EC 2.5.1.7
   Phosphoenolpyruvate + UDP-N-acetyl-D-glucosamine => Phosphate + UDP-N-acetyl-3-O-(1-carboxyvinyl)-D-glucosamine  (cytosol)
   Genes: k141_21_162

32. UDP-N-acetylenolpyruvoylglucosamine reductase, EC 1.3.1.98
   H+ + NADPH + UDP-N-acetyl-3-O-(1-carboxyvinyl)-D-glucosamine => NADP+ + UDP-N-acetylmuramate  (cytosol)
   Genes: k141_10_83 or k141_34_258

33. UDP-N-acetylmuramoyl-L-alanine synthetase, EC 6.3.2.8
   L-Alanine + ATP + UDP-N-acetylmuramate => ADP + H+ + Phosphate + UDP-N-acetylmuramoyl-L-alanine  (cytosol)
   Genes: k141_10_105 or k141_10_83

34. UDP-N-acetylmuramoyl-L-alanyl-D-glutamate synthetase, EC 6.3.2.9
   ATP + D-Glutamate + UDP-N-acetylmuramoyl-L-alanine => ADP + H+ + Phosphate + UDP-N-acetylmuramoyl-L-alanyl-D-glutamate  (cytosol)
   Genes: k141_10_79

35. UDP-N-acetylmuramoyl-L-alanyl-D-glutamyl-meso-2,6-diaminopimelate synthetase, EC 6.3.2.13
   Meso-2,6-Diaminoheptanedioate + ATP + UDP-N-acetylmuramoyl-L-alanyl-D-glutamate => ADP + H+ + Phosphate + UDP-N-acetylmuramoyl-L-alanyl-D-gamma-glutamyl-meso-2,6-diaminopimelate  (cytosol)
   Genes: k141_10_76

36. UTP-glucose-1-phosphate uridylyltransferase (irreversible), EC 2.7.7.64, 2.7.7.9
   D-Glucose 1-phosphate + H+ + UTP => Diphosphate + UDPglucose  (cytosol)
   Genes: k141_21_142 or k141_21_313 or k141_37_30

37. Myo-inositol 1-phosphatase, EC 3.1.3.25
   H2O + 1D-myo-Inositol 1-phosphate => Myo-Inositol + Phosphate  (cytosol)
   Genes: k141_12_43

38. Phosphoglucosamine mutase, EC 5.4.2.10
   D-Glucosamine 1-phosphate <=> D-Glucosamine 6-phosphate  (cytosol)
   Genes: k141_38_172

39. Undecaprenyl-diphosphatase
   H2O + Undecaprenyl diphosphate => H+ + Phosphate + Undecaprenyl phosphate  (cytosol)
   Genes: k141_21_168

40. Undecaprenyl-diphosphatase (periplasm)
   H2O + Undecaprenyl diphosphate => H+ + Phosphate + Undecaprenyl phosphate  (extracellular space)
   Genes: k141_21_168

41. Glutamine-fructose-6-phosphate transaminase, EC 2.6.1.16
   D-Fructose 6-phosphate + L-Glutamine => D-Glucosamine 6-phosphate + L-Glutamate  (cytosol)

42. GDP-mannose phyrophosphatase, EC 3.6.1.-, 3.6.1.21
   GDP-D-mannose + H2O => GMP + 2 H+ + D-Mannose 1-phosphate  (cytosol)

43. Mannose-1-phosphate guanylyltransferase (GDP), EC 2.7.7.22
   GDP + H+ + D-Mannose 1-phosphate => GDP-D-mannose + Phosphate  (cytosol)
   Genes: k141_21_142 or k141_6_52

Genes: k141_21_143, k141_34_3, k141_40_61, k141_10_84, k141_34_81, k141_15_211, k141_37_30, k141_21_142, k141_21_313, k141_6_52, k141_12_43, k141_10_78, k141_38_172, k141_10_76, k141_21_162, k141_10_82, k141_10_79, k141_10_105, k141_10_83, k141_34_258, k141_21_168, k141_10_77

Subsystem: Cell Envelope Biosynthesis